AGORA2 Enterococcus faecalis WH257: Purine catabolism
Organism: Enterococcus faecalis WH257
11 reactions and 11 genes.

- 5-amino-1-(5-phospho-D-ribosyl)imidazole-4-carboxylate + H+ -> 5-amino-1-(5-phospho-D-ribosyl)imidazole + CO2 in the cytosol. 5aizc decarboxylase (EC 4.1.1.21), encoded by (UCU_RS11045 and (UCU_RS11040 or UCU_RS12935)) or (UCU_RS12935 or UCU_RS11040) or UCU_RS11045. MetaNetX MNXR81638.
- Adenosine + H2O + H+ -> Inosine + Ammonium in the cytosol. Adenosine Deaminase (EC 3.5.4.4), encoded by UCU_RS19880. Rhea 24411; KEGG R01560; MetaNetX MNXR95432.
- Inosine + phosphate <-> Hypoxanthine + alpha-D-Ribose 1-phosphate in the cytosol. Purine-Nucleoside Phosphorylase (Inosine) (EC 2.4.2.1, 2.4.2.15), encoded by UCU_RS19945 or UCU_RS19940. Rhea 27649; KEGG R01863; MetaNetX MNXR103347.
- Deoxyinosine + phosphate <-> 2-Deoxy-D-ribose 1-phosphate + Hypoxanthine in the cytosol. Purine-Nucleoside Phosphorylase (Deoxyinosine) (EC 2.4.2.1, 2.4.2.4), encoded by UCU_RS19940 or UCU_RS19945. Rhea 27753; KEGG R02748; MetaNetX MNXR103348.
- 2-deoxyadenosine + phosphate <-> 2-Deoxy-D-ribose 1-phosphate + Adenine in the cytosol. Purine-Nucleoside Phosphorylase (Deoxyadenosine) (EC 2.4.2.1), encoded by UCU_RS19945 or UCU_RS19940. Rhea 27745; KEGG R02557; MetaNetX MNXR103344.
- Deoxyguanosine + phosphate <-> 2-Deoxy-D-ribose 1-phosphate + Guanine in the cytosol. Purine-Nucleoside Phosphorylase (Deoxyguanosine) (EC 2.4.2.1, 2.4.2.4), encoded by UCU_RS19940 or UCU_RS19945. Rhea 27741; KEGG R01969; MetaNetX MNXR103346.
- Guanosine + phosphate <-> Guanine + alpha-D-Ribose 1-phosphate in the cytosol. Purine-Nucleoside Phosphorylase (Guanosine) (EC 2.4.2.1, 2.4.2.15), encoded by UCU_RS19940 or UCU_RS19945. Rhea 13236; KEGG R02147; MetaNetX MNXR103345.
- Allantoin + H2O -> allantoate + H+ in the cytosol. allantoinase (EC 3.5.2.5), encoded by UCU_RS16765. MetaNetX MNXR81659.
- H2O + IMP -> Inosine + phosphate in the cytosol. 5-Nucleotidase (IMP) (EC 3.1.3.5, 3.1.3.99), encoded by UCU_RS18790. Rhea 27721; KEGG R01126; MetaNetX MNXR102030.
- 5-Phospho-alpha-D-ribose 1-diphosphate + Xanthine -> Diphosphate + Xanthosine 5-phosphate in the cytosol. xanthine phosphoribosyltransferase (EC 2.4.2.22, 2.4.2.8), encoded by UCU_RS20305 or UCU_RS12950. KEGG R02142; MetaNetX MNXR105243.
- H2O + NAD+ + Xanthine -> H+ + NADH + Urate in the cytosol. Xanthine:NAD+ Oxidoreductase (EC 1.17.1.4), encoded by UCU_RS13840 and UCU_RS13840 and unknown gene. MetaNetX MNXR5348.

Genes: UCU_RS11045, UCU_RS11040, UCU_RS12935, UCU_RS19880, UCU_RS16765, UCU_RS18790, UCU_RS19945, UCU_RS19940, UCU_RS20305, UCU_RS12950, UCU_RS13840